2-acylglycerol O-acyltransferase 2 (gene MOGAT2, UniProt Q3SYC2, HMDBP03089, locus 11q13.5); also called Acyl-CoA:monoacylglycerol acyltransferase 2, Diacylglycerol O-acyltransferase candidate 5, Diacylglycerol acyltransferase 2-like protein 5, MGAT2, Monoacylglycerol O-acyltransferase 2, hDC5, hMGAT2 (part 47 of 49)

Organism: Homo sapiens

Associated metabolites:
PA(22:6(4Z,7Z,10Z,13Z,16Z,19Z)/22:6(4Z,7Z,10Z,13Z,16Z,19Z)); PA(22:6(4Z,7Z,10Z,13Z,16Z,19Z)/22:6(4Z,7Z,11E,13Z,15E,19Z)-2OH(10S,17)); PA(22:6(4Z,7Z,10Z,13Z,16Z,19Z)/22:6(4Z,8Z,10Z,13Z,16Z,19Z)-OH(7)); PA(22:6(4Z,7Z,10Z,13Z,16Z,19Z)/22:6(5Z,7Z,10Z,13Z,16Z,19Z)-OH(4)); PA(22:6(4Z,7Z,10Z,13Z,16Z,19Z)/22:6(5Z,8E,10Z,13Z,15E,19Z)-2OH(7S, 17S)); PA(22:6(4Z,7Z,10Z,13Z,16Z,19Z)/24:0); PA(22:6(4Z,7Z,10Z,13Z,16Z,19Z)/24:1(15Z)); PA(22:6(4Z,7Z,10Z,13Z,16Z,19Z)/5-iso PGF2VI); PA(22:6(4Z,7Z,10Z,13Z,16Z,19Z)/6 keto-PGF1alpha); PA(22:6(4Z,7Z,10Z,13Z,16Z,19Z)/LTE4); PA(22:6(4Z,7Z,10Z,13Z,16Z,19Z)/PGD1); PA(22:6(4Z,7Z,10Z,13Z,16Z,19Z)/PGD2); PA(22:6(4Z,7Z,10Z,13Z,16Z,19Z)/PGE1); PA(22:6(4Z,7Z,10Z,13Z,16Z,19Z)/PGE2); PA(22:6(4Z,7Z,10Z,13Z,16Z,19Z)/PGF1alpha); PA(22:6(4Z,7Z,10Z,13Z,16Z,19Z)/PGF2alpha); PA(22:6(4Z,7Z,10Z,13Z,16Z,19Z)/PGJ2); PA(22:6(4Z,7Z,10Z,13Z,16Z,19Z)/TXB2); PA(22:6(4Z,7Z,11E,13Z,15E,19Z)-2OH(10S,17)/10:0); PA(22:6(4Z,7Z,11E,13Z,15E,19Z)-2OH(10S,17)/12:0); PA(22:6(4Z,7Z,11E,13Z,15E,19Z)-2OH(10S,17)/13:0); PA(22:6(4Z,7Z,11E,13Z,15E,19Z)-2OH(10S,17)/14:0); PA(22:6(4Z,7Z,11E,13Z,15E,19Z)-2OH(10S,17)/14:1(9Z)); PA(22:6(4Z,7Z,11E,13Z,15E,19Z)-2OH(10S,17)/15:0); PA(22:6(4Z,7Z,11E,13Z,15E,19Z)-2OH(10S,17)/16:0); PA(22:6(4Z,7Z,11E,13Z,15E,19Z)-2OH(10S,17)/16:1(9Z)); PA(22:6(4Z,7Z,11E,13Z,15E,19Z)-2OH(10S,17)/17:0); PA(22:6(4Z,7Z,11E,13Z,15E,19Z)-2OH(10S,17)/18:0); PA(22:6(4Z,7Z,11E,13Z,15E,19Z)-2OH(10S,17)/18:1(11Z)); PA(22:6(4Z,7Z,11E,13Z,15E,19Z)-2OH(10S,17)/18:1(9Z)); PA(22:6(4Z,7Z,11E,13Z,15E,19Z)-2OH(10S,17)/18:2(9Z,11Z)); PA(22:6(4Z,7Z,11E,13Z,15E,19Z)-2OH(10S,17)/18:2(9Z,12Z)); PA(22:6(4Z,7Z,11E,13Z,15E,19Z)-2OH(10S,17)/18:3(6Z,9Z,12Z)); PA(22:6(4Z,7Z,11E,13Z,15E,19Z)-2OH(10S,17)/18:3(9Z,12Z,15Z)); PA(22:6(4Z,7Z,11E,13Z,15E,19Z)-2OH(10S,17)/18:4(6Z,9Z,12Z,15Z)); PA(22:6(4Z,7Z,11E,13Z,15E,19Z)-2OH(10S,17)/19:0); PA(22:6(4Z,7Z,11E,13Z,15E,19Z)-2OH(10S,17)/19:2(10Z,13Z)); PA(22:6(4Z,7Z,11E,13Z,15E,19Z)-2OH(10S,17)/20:0); PA(22:6(4Z,7Z,11E,13Z,15E,19Z)-2OH(10S,17)/20:1(11Z)); PA(22:6(4Z,7Z,11E,13Z,15E,19Z)-2OH(10S,17)/20:2(11Z,14Z)); PA(22:6(4Z,7Z,11E,13Z,15E,19Z)-2OH(10S,17)/20:3(5Z,8Z,11Z)); PA(22:6(4Z,7Z,11E,13Z,15E,19Z)-2OH(10S,17)/20:3(8Z,11Z,14Z)); PA(22:6(4Z,7Z,11E,13Z,15E,19Z)-2OH(10S,17)/20:4(5Z,8Z,11Z,14Z)); PA(22:6(4Z,7Z,11E,13Z,15E,19Z)-2OH(10S,17)/20:4(8Z,11Z,14Z,17Z)); PA(22:6(4Z,7Z,11E,13Z,15E,19Z)-2OH(10S,17)/20:5(5Z,8Z,11Z,14Z,17Z)); PA(22:6(4Z,7Z,11E,13Z,15E,19Z)-2OH(10S,17)/21:0); PA(22:6(4Z,7Z,11E,13Z,15E,19Z)-2OH(10S,17)/22:0); PA(22:6(4Z,7Z,11E,13Z,15E,19Z)-2OH(10S,17)/22:1(13Z)); PA(22:6(4Z,7Z,11E,13Z,15E,19Z)-2OH(10S,17)/22:2(13Z,16Z)); PA(22:6(4Z,7Z,11E,13Z,15E,19Z)-2OH(10S,17)/22:4(7Z,10Z,13Z,16Z)); PA(22:6(4Z,7Z,11E,13Z,15E,19Z)-2OH(10S,17)/22:5(4Z,7Z,10Z,13Z,16Z)); PA(22:6(4Z,7Z,11E,13Z,15E,19Z)-2OH(10S,17)/22:5(7Z,10Z,13Z,16Z,19Z)); PA(22:6(4Z,7Z,11E,13Z,15E,19Z)-2OH(10S,17)/22:6(4Z,7Z,10Z,13Z,16Z,19Z)); PA(22:6(4Z,7Z,11E,13Z,15E,19Z)-2OH(10S,17)/24:0); PA(22:6(4Z,7Z,11E,13Z,15E,19Z)-2OH(10S,17)/24:1(15Z)); PA(22:6(4Z,7Z,11E,13Z,15E,19Z)-2OH(10S,17)/2:0); PA(22:6(4Z,7Z,11E,13Z,15E,19Z)-2OH(10S,17)/8:0); PA(22:6(4Z,7Z,11E,13Z,15E,19Z)-2OH(10S,17)/a-13:0); PA(22:6(4Z,7Z,11E,13Z,15E,19Z)-2OH(10S,17)/a-15:0); PA(22:6(4Z,7Z,11E,13Z,15E,19Z)-2OH(10S,17)/a-17:0); PA(22:6(4Z,7Z,11E,13Z,15E,19Z)-2OH(10S,17)/a-21:0); PA(22:6(4Z,7Z,11E,13Z,15E,19Z)-2OH(10S,17)/a-25:0); PA(22:6(4Z,7Z,11E,13Z,15E,19Z)-2OH(10S,17)/i-12:0); PA(22:6(4Z,7Z,11E,13Z,15E,19Z)-2OH(10S,17)/i-13:0); PA(22:6(4Z,7Z,11E,13Z,15E,19Z)-2OH(10S,17)/i-14:0); PA(22:6(4Z,7Z,11E,13Z,15E,19Z)-2OH(10S,17)/i-15:0); PA(22:6(4Z,7Z,11E,13Z,15E,19Z)-2OH(10S,17)/i-16:0); PA(22:6(4Z,7Z,11E,13Z,15E,19Z)-2OH(10S,17)/i-17:0); PA(22:6(4Z,7Z,11E,13Z,15E,19Z)-2OH(10S,17)/i-18:0); PA(22:6(4Z,7Z,11E,13Z,15E,19Z)-2OH(10S,17)/i-19:0); PA(22:6(4Z,7Z,11E,13Z,15E,19Z)-2OH(10S,17)/i-20:0); PA(22:6(4Z,7Z,11E,13Z,15E,19Z)-2OH(10S,17)/i-21:0); PA(22:6(4Z,7Z,11E,13Z,15E,19Z)-2OH(10S,17)/i-22:0); PA(22:6(4Z,7Z,11E,13Z,15E,19Z)-2OH(10S,17)/i-24:0); PA(22:6(4Z,7Z,11E,13Z,15E,19Z)-2OH(10S,17)/P-16:0); PA(22:6(4Z,8Z,10Z,13Z,16Z,19Z)-OH(7)/10:0); PA(22:6(4Z,8Z,10Z,13Z,16Z,19Z)-OH(7)/12:0); PA(22:6(4Z,8Z,10Z,13Z,16Z,19Z)-OH(7)/13:0); PA(22:6(4Z,8Z,10Z,13Z,16Z,19Z)-OH(7)/14:0); PA(22:6(4Z,8Z,10Z,13Z,16Z,19Z)-OH(7)/14:1(9Z)); PA(22:6(4Z,8Z,10Z,13Z,16Z,19Z)-OH(7)/15:0); PA(22:6(4Z,8Z,10Z,13Z,16Z,19Z)-OH(7)/16:0); PA(22:6(4Z,8Z,10Z,13Z,16Z,19Z)-OH(7)/16:1(9Z)); PA(22:6(4Z,8Z,10Z,13Z,16Z,19Z)-OH(7)/17:0); PA(22:6(4Z,8Z,10Z,13Z,16Z,19Z)-OH(7)/18:0); PA(22:6(4Z,8Z,10Z,13Z,16Z,19Z)-OH(7)/18:1(11Z)); PA(22:6(4Z,8Z,10Z,13Z,16Z,19Z)-OH(7)/18:1(9Z)); PA(22:6(4Z,8Z,10Z,13Z,16Z,19Z)-OH(7)/18:2(9Z,11Z)); PA(22:6(4Z,8Z,10Z,13Z,16Z,19Z)-OH(7)/18:2(9Z,12Z)); PA(22:6(4Z,8Z,10Z,13Z,16Z,19Z)-OH(7)/18:3(6Z,9Z,12Z)); PA(22:6(4Z,8Z,10Z,13Z,16Z,19Z)-OH(7)/18:3(9Z,12Z,15Z)); PA(22:6(4Z,8Z,10Z,13Z,16Z,19Z)-OH(7)/18:4(6Z,9Z,12Z,15Z)); PA(22:6(4Z,8Z,10Z,13Z,16Z,19Z)-OH(7)/19:0); PA(22:6(4Z,8Z,10Z,13Z,16Z,19Z)-OH(7)/19:2(10Z,13Z)); PA(22:6(4Z,8Z,10Z,13Z,16Z,19Z)-OH(7)/20:0); PA(22:6(4Z,8Z,10Z,13Z,16Z,19Z)-OH(7)/20:1(11Z)); PA(22:6(4Z,8Z,10Z,13Z,16Z,19Z)-OH(7)/20:2(11Z,14Z)); PA(22:6(4Z,8Z,10Z,13Z,16Z,19Z)-OH(7)/20:3(5Z,8Z,11Z)); PA(22:6(4Z,8Z,10Z,13Z,16Z,19Z)-OH(7)/20:3(8Z,11Z,14Z)); PA(22:6(4Z,8Z,10Z,13Z,16Z,19Z)-OH(7)/20:4(5Z,8Z,11Z,14Z)); PA(22:6(4Z,8Z,10Z,13Z,16Z,19Z)-OH(7)/20:4(8Z,11Z,14Z,17Z)); PA(22:6(4Z,8Z,10Z,13Z,16Z,19Z)-OH(7)/20:5(5Z,8Z,11Z,14Z,17Z)); PA(22:6(4Z,8Z,10Z,13Z,16Z,19Z)-OH(7)/21:0); PA(22:6(4Z,8Z,10Z,13Z,16Z,19Z)-OH(7)/22:0); PA(22:6(4Z,8Z,10Z,13Z,16Z,19Z)-OH(7)/22:1(13Z)); PA(22:6(4Z,8Z,10Z,13Z,16Z,19Z)-OH(7)/22:2(13Z,16Z)); PA(22:6(4Z,8Z,10Z,13Z,16Z,19Z)-OH(7)/22:4(7Z,10Z,13Z,16Z)); PA(22:6(4Z,8Z,10Z,13Z,16Z,19Z)-OH(7)/22:5(4Z,7Z,10Z,13Z,16Z)); PA(22:6(4Z,8Z,10Z,13Z,16Z,19Z)-OH(7)/22:5(7Z,10Z,13Z,16Z,19Z)); PA(22:6(4Z,8Z,10Z,13Z,16Z,19Z)-OH(7)/22:6(4Z,7Z,10Z,13Z,16Z,19Z)); PA(22:6(4Z,8Z,10Z,13Z,16Z,19Z)-OH(7)/24:0); PA(22:6(4Z,8Z,10Z,13Z,16Z,19Z)-OH(7)/24:1(15Z)); PA(22:6(4Z,8Z,10Z,13Z,16Z,19Z)-OH(7)/2:0); PA(22:6(4Z,8Z,10Z,13Z,16Z,19Z)-OH(7)/8:0); PA(22:6(4Z,8Z,10Z,13Z,16Z,19Z)-OH(7)/a-13:0); PA(22:6(4Z,8Z,10Z,13Z,16Z,19Z)-OH(7)/a-15:0); PA(22:6(4Z,8Z,10Z,13Z,16Z,19Z)-OH(7)/a-17:0); PA(22:6(4Z,8Z,10Z,13Z,16Z,19Z)-OH(7)/a-21:0); PA(22:6(4Z,8Z,10Z,13Z,16Z,19Z)-OH(7)/a-25:0); PA(22:6(4Z,8Z,10Z,13Z,16Z,19Z)-OH(7)/i-12:0); PA(22:6(4Z,8Z,10Z,13Z,16Z,19Z)-OH(7)/i-13:0); PA(22:6(4Z,8Z,10Z,13Z,16Z,19Z)-OH(7)/i-14:0); PA(22:6(4Z,8Z,10Z,13Z,16Z,19Z)-OH(7)/i-15:0); PA(22:6(4Z,8Z,10Z,13Z,16Z,19Z)-OH(7)/i-16:0); PA(22:6(4Z,8Z,10Z,13Z,16Z,19Z)-OH(7)/i-17:0); PA(22:6(4Z,8Z,10Z,13Z,16Z,19Z)-OH(7)/i-18:0); PA(22:6(4Z,8Z,10Z,13Z,16Z,19Z)-OH(7)/i-19:0); PA(22:6(4Z,8Z,10Z,13Z,16Z,19Z)-OH(7)/i-20:0); PA(22:6(4Z,8Z,10Z,13Z,16Z,19Z)-OH(7)/i-21:0); PA(22:6(4Z,8Z,10Z,13Z,16Z,19Z)-OH(7)/i-22:0); PA(22:6(4Z,8Z,10Z,13Z,16Z,19Z)-OH(7)/i-24:0); PA(22:6(4Z,8Z,10Z,13Z,16Z,19Z)-OH(7)/P-16:0); PA(22:6(5Z,7Z,10Z,13Z,16Z,19Z)-OH(4)/10:0); PA(22:6(5Z,7Z,10Z,13Z,16Z,19Z)-OH(4)/12:0); PA(22:6(5Z,7Z,10Z,13Z,16Z,19Z)-OH(4)/13:0); PA(22:6(5Z,7Z,10Z,13Z,16Z,19Z)-OH(4)/14:0); PA(22:6(5Z,7Z,10Z,13Z,16Z,19Z)-OH(4)/14:1(9Z)); PA(22:6(5Z,7Z,10Z,13Z,16Z,19Z)-OH(4)/15:0); PA(22:6(5Z,7Z,10Z,13Z,16Z,19Z)-OH(4)/16:0); PA(22:6(5Z,7Z,10Z,13Z,16Z,19Z)-OH(4)/16:1(9Z)); PA(22:6(5Z,7Z,10Z,13Z,16Z,19Z)-OH(4)/17:0); PA(22:6(5Z,7Z,10Z,13Z,16Z,19Z)-OH(4)/18:0); PA(22:6(5Z,7Z,10Z,13Z,16Z,19Z)-OH(4)/18:1(11Z)); PA(22:6(5Z,7Z,10Z,13Z,16Z,19Z)-OH(4)/18:1(9Z)); PA(22:6(5Z,7Z,10Z,13Z,16Z,19Z)-OH(4)/18:2(9Z,11Z)); PA(22:6(5Z,7Z,10Z,13Z,16Z,19Z)-OH(4)/18:2(9Z,12Z)); PA(22:6(5Z,7Z,10Z,13Z,16Z,19Z)-OH(4)/18:3(6Z,9Z,12Z)); PA(22:6(5Z,7Z,10Z,13Z,16Z,19Z)-OH(4)/18:3(9Z,12Z,15Z)); PA(22:6(5Z,7Z,10Z,13Z,16Z,19Z)-OH(4)/18:4(6Z,9Z,12Z,15Z)); PA(22:6(5Z,7Z,10Z,13Z,16Z,19Z)-OH(4)/19:0); PA(22:6(5Z,7Z,10Z,13Z,16Z,19Z)-OH(4)/19:2(10Z,13Z)); PA(22:6(5Z,7Z,10Z,13Z,16Z,19Z)-OH(4)/20:0); PA(22:6(5Z,7Z,10Z,13Z,16Z,19Z)-OH(4)/20:1(11Z)); PA(22:6(5Z,7Z,10Z,13Z,16Z,19Z)-OH(4)/20:2(11Z,14Z)); PA(22:6(5Z,7Z,10Z,13Z,16Z,19Z)-OH(4)/20:3(5Z,8Z,11Z)); PA(22:6(5Z,7Z,10Z,13Z,16Z,19Z)-OH(4)/20:3(8Z,11Z,14Z)); PA(22:6(5Z,7Z,10Z,13Z,16Z,19Z)-OH(4)/20:4(5Z,8Z,11Z,14Z)); PA(22:6(5Z,7Z,10Z,13Z,16Z,19Z)-OH(4)/20:4(8Z,11Z,14Z,17Z)); PA(22:6(5Z,7Z,10Z,13Z,16Z,19Z)-OH(4)/20:5(5Z,8Z,11Z,14Z,17Z)); PA(22:6(5Z,7Z,10Z,13Z,16Z,19Z)-OH(4)/21:0); PA(22:6(5Z,7Z,10Z,13Z,16Z,19Z)-OH(4)/22:0); PA(22:6(5Z,7Z,10Z,13Z,16Z,19Z)-OH(4)/22:1(13Z)); PA(22:6(5Z,7Z,10Z,13Z,16Z,19Z)-OH(4)/22:2(13Z,16Z)); PA(22:6(5Z,7Z,10Z,13Z,16Z,19Z)-OH(4)/22:4(7Z,10Z,13Z,16Z)); PA(22:6(5Z,7Z,10Z,13Z,16Z,19Z)-OH(4)/22:5(4Z,7Z,10Z,13Z,16Z)); PA(22:6(5Z,7Z,10Z,13Z,16Z,19Z)-OH(4)/22:5(7Z,10Z,13Z,16Z,19Z)); PA(22:6(5Z,7Z,10Z,13Z,16Z,19Z)-OH(4)/22:6(4Z,7Z,10Z,13Z,16Z,19Z)); PA(22:6(5Z,7Z,10Z,13Z,16Z,19Z)-OH(4)/24:0); PA(22:6(5Z,7Z,10Z,13Z,16Z,19Z)-OH(4)/24:1(15Z)); PA(22:6(5Z,7Z,10Z,13Z,16Z,19Z)-OH(4)/8:0); PA(22:6(5Z,7Z,10Z,13Z,16Z,19Z)-OH(4)/a-13:0); PA(22:6(5Z,7Z,10Z,13Z,16Z,19Z)-OH(4)/a-15:0); PA(22:6(5Z,7Z,10Z,13Z,16Z,19Z)-OH(4)/a-17:0); PA(22:6(5Z,7Z,10Z,13Z,16Z,19Z)-OH(4)/a-21:0); PA(22:6(5Z,7Z,10Z,13Z,16Z,19Z)-OH(4)/a-25:0); PA(22:6(5Z,7Z,10Z,13Z,16Z,19Z)-OH(4)/i-12:0); PA(22:6(5Z,7Z,10Z,13Z,16Z,19Z)-OH(4)/i-13:0); PA(22:6(5Z,7Z,10Z,13Z,16Z,19Z)-OH(4)/i-14:0); PA(22:6(5Z,7Z,10Z,13Z,16Z,19Z)-OH(4)/i-15:0); PA(22:6(5Z,7Z,10Z,13Z,16Z,19Z)-OH(4)/i-16:0); PA(22:6(5Z,7Z,10Z,13Z,16Z,19Z)-OH(4)/i-17:0); PA(22:6(5Z,7Z,10Z,13Z,16Z,19Z)-OH(4)/i-18:0); PA(22:6(5Z,7Z,10Z,13Z,16Z,19Z)-OH(4)/i-19:0); PA(22:6(5Z,7Z,10Z,13Z,16Z,19Z)-OH(4)/i-20:0); PA(22:6(5Z,7Z,10Z,13Z,16Z,19Z)-OH(4)/i-21:0); PA(22:6(5Z,7Z,10Z,13Z,16Z,19Z)-OH(4)/i-22:0); PA(22:6(5Z,7Z,10Z,13Z,16Z,19Z)-OH(4)/i-24:0); PA(22:6(5Z,7Z,10Z,13Z,16Z,19Z)-OH(4)/P-16:0); PA(22:6(5Z,8E,10Z,13Z,15E,19Z)-2OH(7S, 17S)/10:0); PA(22:6(5Z,8E,10Z,13Z,15E,19Z)-2OH(7S, 17S)/12:0); PA(22:6(5Z,8E,10Z,13Z,15E,19Z)-2OH(7S, 17S)/13:0); PA(22:6(5Z,8E,10Z,13Z,15E,19Z)-2OH(7S, 17S)/14:0); PA(22:6(5Z,8E,10Z,13Z,15E,19Z)-2OH(7S, 17S)/14:1(9Z)); PA(22:6(5Z,8E,10Z,13Z,15E,19Z)-2OH(7S, 17S)/15:0); PA(22:6(5Z,8E,10Z,13Z,15E,19Z)-2OH(7S, 17S)/16:0); PA(22:6(5Z,8E,10Z,13Z,15E,19Z)-2OH(7S, 17S)/16:1(9Z)); PA(22:6(5Z,8E,10Z,13Z,15E,19Z)-2OH(7S, 17S)/17:0); PA(22:6(5Z,8E,10Z,13Z,15E,19Z)-2OH(7S, 17S)/18:0); PA(22:6(5Z,8E,10Z,13Z,15E,19Z)-2OH(7S, 17S)/18:1(11Z)); PA(22:6(5Z,8E,10Z,13Z,15E,19Z)-2OH(7S, 17S)/18:1(9Z)); PA(22:6(5Z,8E,10Z,13Z,15E,19Z)-2OH(7S, 17S)/18:2(9Z,11Z)); PA(22:6(5Z,8E,10Z,13Z,15E,19Z)-2OH(7S, 17S)/18:2(9Z,12Z)); PA(22:6(5Z,8E,10Z,13Z,15E,19Z)-2OH(7S, 17S)/18:3(6Z,9Z,12Z)); PA(22:6(5Z,8E,10Z,13Z,15E,19Z)-2OH(7S, 17S)/18:3(9Z,12Z,15Z)); PA(22:6(5Z,8E,10Z,13Z,15E,19Z)-2OH(7S, 17S)/18:4(6Z,9Z,12Z,15Z)); PA(22:6(5Z,8E,10Z,13Z,15E,19Z)-2OH(7S, 17S)/19:0); PA(22:6(5Z,8E,10Z,13Z,15E,19Z)-2OH(7S, 17S)/19:2(10Z,13Z)); PA(22:6(5Z,8E,10Z,13Z,15E,19Z)-2OH(7S, 17S)/20:0); PA(22:6(5Z,8E,10Z,13Z,15E,19Z)-2OH(7S, 17S)/20:1(11Z)); PA(22:6(5Z,8E,10Z,13Z,15E,19Z)-2OH(7S, 17S)/20:2(11Z,14Z)); PA(22:6(5Z,8E,10Z,13Z,15E,19Z)-2OH(7S, 17S)/20:3(5Z,8Z,11Z)); PA(22:6(5Z,8E,10Z,13Z,15E,19Z)-2OH(7S, 17S)/20:3(8Z,11Z,14Z)); PA(22:6(5Z,8E,10Z,13Z,15E,19Z)-2OH(7S, 17S)/20:4(5Z,8Z,11Z,14Z)); PA(22:6(5Z,8E,10Z,13Z,15E,19Z)-2OH(7S, 17S)/20:4(8Z,11Z,14Z,17Z)); PA(22:6(5Z,8E,10Z,13Z,15E,19Z)-2OH(7S, 17S)/20:5(5Z,8Z,11Z,14Z,17Z)); PA(22:6(5Z,8E,10Z,13Z,15E,19Z)-2OH(7S, 17S)/21:0); PA(22:6(5Z,8E,10Z,13Z,15E,19Z)-2OH(7S, 17S)/22:0); PA(22:6(5Z,8E,10Z,13Z,15E,19Z)-2OH(7S, 17S)/22:1(13Z)); PA(22:6(5Z,8E,10Z,13Z,15E,19Z)-2OH(7S, 17S)/22:2(13Z,16Z)); PA(22:6(5Z,8E,10Z,13Z,15E,19Z)-2OH(7S, 17S)/22:4(7Z,10Z,13Z,16Z)); PA(22:6(5Z,8E,10Z,13Z,15E,19Z)-2OH(7S, 17S)/22:5(4Z,7Z,10Z,13Z,16Z)); PA(22:6(5Z,8E,10Z,13Z,15E,19Z)-2OH(7S, 17S)/22:5(7Z,10Z,13Z,16Z,19Z)); PA(22:6(5Z,8E,10Z,13Z,15E,19Z)-2OH(7S, 17S)/22:6(4Z,7Z,10Z,13Z,16Z,19Z)); PA(22:6(5Z,8E,10Z,13Z,15E,19Z)-2OH(7S, 17S)/24:0); PA(22:6(5Z,8E,10Z,13Z,15E,19Z)-2OH(7S, 17S)/24:1(15Z)); PA(22:6(5Z,8E,10Z,13Z,15E,19Z)-2OH(7S, 17S)/2:0); PA(22:6(5Z,8E,10Z,13Z,15E,19Z)-2OH(7S, 17S)/8:0); PA(22:6(5Z,8E,10Z,13Z,15E,19Z)-2OH(7S, 17S)/a-13:0); PA(22:6(5Z,8E,10Z,13Z,15E,19Z)-2OH(7S, 17S)/a-15:0); PA(22:6(5Z,8E,10Z,13Z,15E,19Z)-2OH(7S, 17S)/a-17:0); PA(22:6(5Z,8E,10Z,13Z,15E,19Z)-2OH(7S, 17S)/a-21:0); PA(22:6(5Z,8E,10Z,13Z,15E,19Z)-2OH(7S, 17S)/a-25:0); PA(22:6(5Z,8E,10Z,13Z,15E,19Z)-2OH(7S, 17S)/i-12:0); PA(22:6(5Z,8E,10Z,13Z,15E,19Z)-2OH(7S, 17S)/i-13:0); PA(22:6(5Z,8E,10Z,13Z,15E,19Z)-2OH(7S, 17S)/i-14:0); PA(22:6(5Z,8E,10Z,13Z,15E,19Z)-2OH(7S, 17S)/i-15:0); PA(22:6(5Z,8E,10Z,13Z,15E,19Z)-2OH(7S, 17S)/i-16:0); PA(22:6(5Z,8E,10Z,13Z,15E,19Z)-2OH(7S, 17S)/i-17:0); PA(22:6(5Z,8E,10Z,13Z,15E,19Z)-2OH(7S, 17S)/i-18:0); PA(22:6(5Z,8E,10Z,13Z,15E,19Z)-2OH(7S, 17S)/i-19:0); PA(22:6(5Z,8E,10Z,13Z,15E,19Z)-2OH(7S, 17S)/i-20:0); PA(22:6(5Z,8E,10Z,13Z,15E,19Z)-2OH(7S, 17S)/i-21:0); PA(22:6(5Z,8E,10Z,13Z,15E,19Z)-2OH(7S, 17S)/i-22:0); PA(22:6(5Z,8E,10Z,13Z,15E,19Z)-2OH(7S, 17S)/i-24:0); PA(22:6(5Z,8E,10Z,13Z,15E,19Z)-2OH(7S, 17S)/P-16:0); PA(24:0/14:0); PA(24:0/14:1(9Z)); PA(24:0/15:0); PA(24:0/16:0); PA(24:0/16:1(9Z)); PA(24:0/18:0); PA(24:0/18:1(11Z)); PA(24:0/18:1(12Z)-2OH(9,10)); PA(24:0/18:1(12Z)-O(9S,10R)); PA(24:0/18:1(9Z)); PA(24:0/18:1(9Z)-O(12,13)); PA(24:0/18:2(10E,12Z)+=O(9)); PA(24:0/18:2(9Z,11E)+=O(13)); PA(24:0/18:2(9Z,12Z)); PA(24:0/18:3(10,12,15)-OH(9)); PA(24:0/18:3(6Z,9Z,12Z)); PA(24:0/18:3(9,11,15)-OH(13)); PA(24:0/18:3(9Z,12Z,15Z)); PA(24:0/18:4(6Z,9Z,12Z,15Z)); PA(24:0/20:0); PA(24:0/20:1(11Z)); PA(24:0/20:2(11Z,14Z)); PA(24:0/20:3(5Z,11Z,14Z)-O(8,9)); PA(24:0/20:3(5Z,8Z,11Z)); PA(24:0/20:3(5Z,8Z,11Z)-O(14R,15S)); PA(24:0/20:3(5Z,8Z,14Z)-O(11S,12R)); PA(24:0/20:3(6,8,11)-OH(5)); PA(24:0/20:3(8Z,11Z,14Z)); PA(24:0/20:3(8Z,11Z,14Z)-2OH(5,6)); PA(24:0/20:3(8Z,11Z,14Z)-O(5,6)); PA(24:0/20:4(5E,8Z,12Z,14Z)-OH(11R)); PA(24:0/20:4(5Z,7E,11Z,14Z)-OH(9)); PA(24:0/20:4(5Z,8Z,10E,14Z)-OH(12S)); PA(24:0/20:4(5Z,8Z,11Z,13E)+=O(15)); PA(24:0/20:4(5Z,8Z,11Z,13E)-OH(15S)); PA(24:0/20:4(5Z,8Z,11Z,14Z)); PA(24:0/20:4(5Z,8Z,11Z,14Z)-OH(16R)); PA(24:0/20:4(5Z,8Z,11Z,14Z)-OH(17)); PA(24:0/20:4(5Z,8Z,11Z,14Z)-OH(18R)); PA(24:0/20:4(5Z,8Z,11Z,14Z)-OH(19S)); PA(24:0/20:4(5Z,8Z,11Z,14Z)-OH(20)); PA(24:0/20:4(6E,8Z,11Z,13E)-2OH(5S,15S)); PA(24:0/20:4(6E,8Z,11Z,14Z)+=O(5)); PA(24:0/20:4(6E,8Z,11Z,14Z)-OH(5S)); PA(24:0/20:4(6Z,8E,10E,14Z)-2OH(5S,12R)); PA(24:0/20:4(7E,9E,11Z,13E)-3OH(5S,6R,15S)); PA(24:0/20:4(8Z,11Z,14Z,17Z)); PA(24:0/20:4(8Z,11Z,14Z,17Z)-2OH(5S,6R)); PA(24:0/20:5(5Z,8Z,10E,14Z,17Z)-OH(12)); PA(24:0/20:5(5Z,8Z,11Z,14Z,16E)-OH(18)); PA(24:0/20:5(5Z,8Z,11Z,14Z,16E)-OH(18R)); PA(24:0/20:5(5Z,8Z,11Z,14Z,17Z)); PA(24:0/20:5(6E,8Z,11Z,14Z,17Z)-OH(5)); PA(24:0/20:5(7Z,9Z,11E,13E,17Z)-3OH(5,6,15)); PA(24:0/22:0); PA(24:0/22:1(13Z)); PA(24:0/22:2(13Z,16Z)); PA(24:0/22:4(7Z,10Z,13Z,16Z)); PA(24:0/22:5(4Z,7Z,10Z,13Z,16Z)); PA(24:0/22:5(4Z,7Z,10Z,13Z,19Z)-O(16,17)); PA(24:0/22:5(7Z,10Z,13Z,16Z,19Z)); PA(24:0/22:6(4Z,7Z,10Z,12E,16Z,19Z)-OH(14)); PA(24:0/22:6(4Z,7Z,10Z,13E,15E,19Z)-OH(17)); PA(24:0/22:6(4Z,7Z,10Z,13Z,16Z,19Z)); PA(24:0/22:6(4Z,7Z,11E,13Z,15E,19Z)-2OH(10S,17)); PA(24:0/22:6(4Z,8Z,10Z,13Z,16Z,19Z)-OH(7)); PA(24:0/22:6(5Z,7Z,10Z,13Z,16Z,19Z)-OH(4)); PA(24:0/22:6(5Z,8E,10Z,13Z,15E,19Z)-2OH(7S, 17S)); PA(24:0/24:0); PA(24:0/24:1(15Z)); PA(24:0/5-iso PGF2VI); PA(24:0/6 keto-PGF1alpha); PA(24:0/LTE4); PA(24:0/PGD1); PA(24:0/PGD2); PA(24:0/PGE1); PA(24:0/PGE2); PA(24:0/PGF1alpha); PA(24:0/PGF2alpha); PA(24:0/PGJ2); PA(24:0/TXB2); PA(24:1(15Z)/14:0); PA(24:1(15Z)/14:1(9Z)); PA(24:1(15Z)/15:0); PA(24:1(15Z)/16:0); PA(24:1(15Z)/16:1(9Z)); PA(24:1(15Z)/18:0); PA(24:1(15Z)/18:1(11Z)); PA(24:1(15Z)/18:1(12Z)-2OH(9,10)); PA(24:1(15Z)/18:1(12Z)-O(9S,10R)); PA(24:1(15Z)/18:1(9Z)); PA(24:1(15Z)/18:1(9Z)-O(12,13)); PA(24:1(15Z)/18:2(10E,12Z)+=O(9)); PA(24:1(15Z)/18:2(9Z,11E)+=O(13)); PA(24:1(15Z)/18:2(9Z,12Z)); PA(24:1(15Z)/18:3(10,12,15)-OH(9)); PA(24:1(15Z)/18:3(6Z,9Z,12Z)); PA(24:1(15Z)/18:3(9,11,15)-OH(13)); PA(24:1(15Z)/18:3(9Z,12Z,15Z)); PA(24:1(15Z)/18:4(6Z,9Z,12Z,15Z)); PA(24:1(15Z)/20:0); PA(24:1(15Z)/20:1(11Z)); PA(24:1(15Z)/20:2(11Z,14Z)); PA(24:1(15Z)/20:3(5Z,11Z,14Z)-O(8,9)); PA(24:1(15Z)/20:3(5Z,8Z,11Z)); PA(24:1(15Z)/20:3(5Z,8Z,11Z)-O(14R,15S)); PA(24:1(15Z)/20:3(5Z,8Z,14Z)-O(11S,12R)); PA(24:1(15Z)/20:3(6,8,11)-OH(5)); PA(24:1(15Z)/20:3(8Z,11Z,14Z)); PA(24:1(15Z)/20:3(8Z,11Z,14Z)-2OH(5,6)); PA(24:1(15Z)/20:3(8Z,11Z,14Z)-O(5,6)); PA(24:1(15Z)/20:4(5E,8Z,12Z,14Z)-OH(11R)); PA(24:1(15Z)/20:4(5Z,7E,11Z,14Z)-OH(9)); PA(24:1(15Z)/20:4(5Z,8Z,10E,14Z)-OH(12S)); PA(24:1(15Z)/20:4(5Z,8Z,11Z,13E)+=O(15)); PA(24:1(15Z)/20:4(5Z,8Z,11Z,13E)-OH(15S)); PA(24:1(15Z)/20:4(5Z,8Z,11Z,14Z)); PA(24:1(15Z)/20:4(5Z,8Z,11Z,14Z)-OH(16R)); PA(24:1(15Z)/20:4(5Z,8Z,11Z,14Z)-OH(17)); PA(24:1(15Z)/20:4(5Z,8Z,11Z,14Z)-OH(18R)); PA(24:1(15Z)/20:4(5Z,8Z,11Z,14Z)-OH(19S)); PA(24:1(15Z)/20:4(5Z,8Z,11Z,14Z)-OH(20)); PA(24:1(15Z)/20:4(6E,8Z,11Z,13E)-2OH(5S,15S)); PA(24:1(15Z)/20:4(6E,8Z,11Z,14Z)+=O(5)); PA(24:1(15Z)/20:4(6E,8Z,11Z,14Z)-OH(5S)); PA(24:1(15Z)/20:4(6Z,8E,10E,14Z)-2OH(5S,12R)); PA(24:1(15Z)/20:4(7E,9E,11Z,13E)-3OH(5S,6R,15S)); PA(24:1(15Z)/20:4(8Z,11Z,14Z,17Z)); PA(24:1(15Z)/20:4(8Z,11Z,14Z,17Z)-2OH(5S,6R)); PA(24:1(15Z)/20:5(5Z,8Z,10E,14Z,17Z)-OH(12)); PA(24:1(15Z)/20:5(5Z,8Z,11Z,14Z,16E)-OH(18)); PA(24:1(15Z)/20:5(5Z,8Z,11Z,14Z,16E)-OH(18R)); PA(24:1(15Z)/20:5(5Z,8Z,11Z,14Z,17Z)); PA(24:1(15Z)/20:5(6E,8Z,11Z,14Z,17Z)-OH(5)); PA(24:1(15Z)/20:5(7Z,9Z,11E,13E,17Z)-3OH(5,6,15)); PA(24:1(15Z)/22:0); PA(24:1(15Z)/22:1(13Z)); PA(24:1(15Z)/22:2(13Z,16Z)); PA(24:1(15Z)/22:4(7Z,10Z,13Z,16Z)); PA(24:1(15Z)/22:5(4Z,7Z,10Z,13Z,16Z)); PA(24:1(15Z)/22:5(4Z,7Z,10Z,13Z,19Z)-O(16,17)); PA(24:1(15Z)/22:5(7Z,10Z,13Z,16Z,19Z)); PA(24:1(15Z)/22:6(4Z,7Z,10Z,12E,16Z,19Z)-OH(14)); PA(24:1(15Z)/22:6(4Z,7Z,10Z,13E,15E,19Z)-OH(17)); PA(24:1(15Z)/22:6(4Z,7Z,10Z,13Z,16Z,19Z)); PA(24:1(15Z)/22:6(4Z,7Z,11E,13Z,15E,19Z)-2OH(10S,17)); PA(24:1(15Z)/22:6(4Z,8Z,10Z,13Z,16Z,19Z)-OH(7)); PA(24:1(15Z)/22:6(5Z,7Z,10Z,13Z,16Z,19Z)-OH(4)); PA(24:1(15Z)/22:6(5Z,8E,10Z,13Z,15E,19Z)-2OH(7S, 17S)); PA(24:1(15Z)/24:0); PA(24:1(15Z)/24:1(15Z)); PA(24:1(15Z)/5-iso PGF2VI); PA(24:1(15Z)/6 keto-PGF1alpha); PA(24:1(15Z)/LTE4); PA(24:1(15Z)/PGD1); PA(24:1(15Z)/PGD2); PA(24:1(15Z)/PGE1); PA(24:1(15Z)/PGE2); PA(24:1(15Z)/PGF1alpha); PA(24:1(15Z)/PGF2alpha); PA(24:1(15Z)/PGJ2); PA(24:1(15Z)/TXB2); PA(2:0/18:1(12Z)-2OH(9,10)); PA(2:0/18:1(12Z)-O(9S,10R)); PA(2:0/18:1(9Z)-O(12,13)); PA(2:0/18:2(10E,12Z)+=O(9)); PA(2:0/18:2(9Z,11E)+=O(13)); PA(2:0/18:3(10,12,15)-OH(9)); PA(2:0/18:3(9,11,15)-OH(13)); PA(2:0/20:3(5Z,11Z,14Z)-O(8,9)); PA(2:0/20:3(5Z,8Z,11Z)-O(14R,15S)); PA(2:0/20:3(5Z,8Z,14Z)-O(11S,12R)); PA(2:0/20:3(6,8,11)-OH(5)); PA(2:0/20:3(8Z,11Z,14Z)-2OH(5,6)); PA(2:0/20:3(8Z,11Z,14Z)-O(5,6)); PA(2:0/20:4(5E,8Z,12Z,14Z)-OH(11R)); PA(2:0/20:4(5Z,7E,11Z,14Z)-OH(9)); PA(2:0/20:4(5Z,8Z,10E,14Z)-OH(12S)); PA(2:0/20:4(5Z,8Z,11Z,13E)+=O(15)); PA(2:0/20:4(5Z,8Z,11Z,13E)-OH(15S)); PA(2:0/20:4(5Z,8Z,11Z,14Z)-OH(16R)); PA(2:0/20:4(5Z,8Z,11Z,14Z)-OH(17)); PA(2:0/20:4(5Z,8Z,11Z,14Z)-OH(18R)); PA(2:0/20:4(5Z,8Z,11Z,14Z)-OH(19S)); PA(2:0/20:4(5Z,8Z,11Z,14Z)-OH(20)); PA(2:0/20:4(6E,8Z,11Z,13E)-2OH(5S,15S)); PA(2:0/20:4(6E,8Z,11Z,14Z)+=O(5)); PA(2:0/20:4(6E,8Z,11Z,14Z)-OH(5S)); PA(2:0/20:4(6Z,8E,10E,14Z)-2OH(5S,12R)); PA(2:0/20:4(7E,9E,11Z,13E)-3OH(5S,6R,15S)); PA(2:0/20:5(5Z,8Z,10E,14Z,17Z)-OH(12)); PA(2:0/20:5(5Z,8Z,11Z,14Z,16E)-OH(18)); PA(2:0/20:5(5Z,8Z,11Z,14Z,16E)-OH(18R)); PA(2:0/20:5(6E,8Z,11Z,14Z,17Z)-OH(5)); PA(2:0/20:5(7Z,9Z,11E,13E,17Z)-3OH(5,6,15)); PA(2:0/22:5(4Z,7Z,10Z,13Z,19Z)-O(16,17)); PA(2:0/22:6(4Z,7Z,10Z,12E,16Z,19Z)-OH(14)); PA(2:0/22:6(4Z,7Z,10Z,13E,15E,19Z)-OH(17)); PA(2:0/22:6(4Z,7Z,11E,13Z,15E,19Z)-2OH(10S,17)); PA(2:0/22:6(4Z,8Z,10Z,13Z,16Z,19Z)-OH(7)); PA(2:0/22:6(5Z,7Z,10Z,13Z,16Z,19Z)-OH(4)); PA(2:0/22:6(5Z,8E,10Z,13Z,15E,19Z)-2OH(7S, 17S)); PA(2:0/5-iso PGF2VI); PA(2:0/6 keto-PGF1alpha); PA(2:0/LTE4); PA(2:0/PGD1); PA(2:0/PGD2); PA(2:0/PGE1); PA(2:0/PGE2); PA(2:0/PGF1alpha); PA(2:0/PGF2alpha); PA(2:0/PGJ2); PA(2:0/TXB2); PA(5-iso PGF2VI/10:0); PA(5-iso PGF2VI/12:0); PA(5-iso PGF2VI/13:0); PA(5-iso PGF2VI/14:0); PA(5-iso PGF2VI/14:1(9Z)); PA(5-iso PGF2VI/15:0); PA(5-iso PGF2VI/16:0); PA(5-iso PGF2VI/17:0); PA(5-iso PGF2VI/18:0); PA(5-iso PGF2VI/18:1(11Z)); PA(5-iso PGF2VI/18:1(9Z)); PA(5-iso PGF2VI/18:2(9Z,11Z)); PA(5-iso PGF2VI/18:2(9Z,12Z)); PA(5-iso PGF2VI/18:3(6Z,9Z,12Z)); PA(5-iso PGF2VI/18:3(9Z,12Z,15Z)); PA(5-iso PGF2VI/18:4(6Z,9Z,12Z,15Z)); PA(5-iso PGF2VI/19:0); PA(5-iso PGF2VI/19:2(10Z,13Z)); PA(5-iso PGF2VI/20:0); PA(5-iso PGF2VI/20:1(11Z)); PA(5-iso PGF2VI/20:2(11Z,14Z)); PA(5-iso PGF2VI/20:3(5Z,8Z,11Z)); PA(5-iso PGF2VI/20:3(8Z,11Z,14Z)); PA(5-iso PGF2VI/20:4(5Z,8Z,11Z,14Z)); PA(5-iso PGF2VI/20:4(8Z,11Z,14Z,17Z)); PA(5-iso PGF2VI/20:5(5Z,8Z,11Z,14Z,17Z)); PA(5-iso PGF2VI/21:0); PA(5-iso PGF2VI/22:0); PA(5-iso PGF2VI/22:1(13Z)); PA(5-iso PGF2VI/22:2(13Z,16Z)); PA(5-iso PGF2VI/22:4(7Z,10Z,13Z,16Z)); PA(5-iso PGF2VI/22:5(4Z,7Z,10Z,13Z,16Z)); PA(5-iso PGF2VI/22:5(7Z,10Z,13Z,16Z,19Z)); PA(5-iso PGF2VI/22:6(4Z,7Z,10Z,13Z,16Z,19Z)); PA(5-iso PGF2VI/24:0); PA(5-iso PGF2VI/24:1(15Z)); PA(5-iso PGF2VI/2:0); PA(5-iso PGF2VI/8:0); PA(5-iso PGF2VI/a-13:0); PA(5-iso PGF2VI/a-15:0); PA(5-iso PGF2VI/a-17:0); PA(5-iso PGF2VI/a-21:0); PA(5-iso PGF2VI/a-25:0); PA(5-iso PGF2VI/i-12:0); PA(5-iso PGF2VI/i-13:0); PA(5-iso PGF2VI/i-14:0); PA(5-iso PGF2VI/i-15:0); PA(5-iso PGF2VI/i-16:0); PA(5-iso PGF2VI/i-17:0); PA(5-iso PGF2VI/i-18:0); PA(5-iso PGF2VI/i-19:0); PA(5-iso PGF2VI/i-20:0); PA(5-iso PGF2VI/i-21:0); PA(5-iso PGF2VI/i-22:0); PA(5-iso PGF2VI/i-24:0); PA(5-iso PGF2VI/P-16:0); PA(6 keto-PGF1alpha/10:0); PA(6 keto-PGF1alpha/12:0); PA(6 keto-PGF1alpha/13:0); PA(6 keto-PGF1alpha/14:0); PA(6 keto-PGF1alpha/14:1(9Z)); PA(6 keto-PGF1alpha/15:0); PA(6 keto-PGF1alpha/16:0); PA(6 keto-PGF1alpha/16:1(9Z)); PA(6 keto-PGF1alpha/17:0); PA(6 keto-PGF1alpha/18:0); PA(6 keto-PGF1alpha/18:1(11Z)); PA(6 keto-PGF1alpha/18:1(9Z)); PA(6 keto-PGF1alpha/18:2(9Z,11Z)); PA(6 keto-PGF1alpha/18:2(9Z,12Z)); PA(6 keto-PGF1alpha/18:3(6Z,9Z,12Z)); PA(6 keto-PGF1alpha/18:3(9Z,12Z,15Z)); PA(6 keto-PGF1alpha/18:4(6Z,9Z,12Z,15Z)); PA(6 keto-PGF1alpha/19:0); PA(6 keto-PGF1alpha/19:2(10Z,13Z)); PA(6 keto-PGF1alpha/20:0); PA(6 keto-PGF1alpha/20:1(11Z)); PA(6 keto-PGF1alpha/20:2(11Z,14Z)); PA(6 keto-PGF1alpha/20:3(5Z,8Z,11Z)); PA(6 keto-PGF1alpha/20:3(8Z,11Z,14Z)); PA(6 keto-PGF1alpha/20:4(5Z,8Z,11Z,14Z)); PA(6 keto-PGF1alpha/20:4(8Z,11Z,14Z,17Z)); PA(6 keto-PGF1alpha/20:5(5Z,8Z,11Z,14Z,17Z)); PA(6 keto-PGF1alpha/21:0); PA(6 keto-PGF1alpha/22:0); PA(6 keto-PGF1alpha/22:1(13Z)); PA(6 keto-PGF1alpha/22:2(13Z,16Z)); PA(6 keto-PGF1alpha/22:4(7Z,10Z,13Z,16Z)); PA(6 keto-PGF1alpha/22:5(4Z,7Z,10Z,13Z,16Z)); PA(6 keto-PGF1alpha/22:5(7Z,10Z,13Z,16Z,19Z)); PA(6 keto-PGF1alpha/22:6(4Z,7Z,10Z,13Z,16Z,19Z)); PA(6 keto-PGF1alpha/24:0); PA(6 keto-PGF1alpha/24:1(15Z)); PA(6 keto-PGF1alpha/2:0); PA(6 keto-PGF1alpha/8:0); PA(6 keto-PGF1alpha/a-13:0); PA(6 keto-PGF1alpha/a-15:0); PA(6 keto-PGF1alpha/a-17:0); PA(6 keto-PGF1alpha/a-21:0); PA(6 keto-PGF1alpha/a-25:0); PA(6 keto-PGF1alpha/i-12:0); PA(6 keto-PGF1alpha/i-13:0)